Ubiquinone and other pterpenoids biosynthesis in an organism or community that the file does not name
Subsystem of ModelinRefCondition_sqdg184_6_9_12_15_c (bgoli/cbmpy-dev), a genome-scale metabolic model of an organism or community that the file does not name. It holds 7 reactions.
The model file names no subsystems; reactions are grouped by the subsystem or pathway that their identifiers have in BiGG, VMH, KEGG or MetaCyc, so a group may be only a fragment of its pathway.

1. 1,4-dihydroxy-2-naphthoate phytyltransferase (DHNAPHT)
   2 Oxidized ferredoxin + Phytyl diphosphate + 1,4-Dihydroxy-2-naphthoate => H+ + CO2 + Diphosphate + 2 Reduced ferredoxin + Demethylphylloquinone  (cytosol)

2. homogenitisate phytyltransferase (HGPHT), EC 2.5.1.115
   H+ + Homogentisate + Phytyl diphosphate => CO2 + Diphosphate + 2-Methyl-6-phytylquinol  (cytosol)

3. tocopherol cyclase (d) (TOCOPHS2), EC 5.5.1.24
   2-Methyl-6-phytylquinol => delta-Tocopherol  (cytosol)

4. tocopherol O-methyltransferase(2) (TOCOPHOM2), EC 2.1.1.95
   S-Adenosyl-L-methionine + delta-Tocopherol <=> H+ + S-Adenosyl-L-homocysteine + beta-Tocopherol  (cytosol)

5. 2-methyl-6-phytylbenzoquinone methyltransferase (MPBQ), EC 2.1.1.295
   S-Adenosyl-L-methionine + 2-Methyl-6-phytylquinol <=> H+ + S-Adenosyl-L-homocysteine + 2,3-Dimethyl-5-phytylquinol  (cytosol)

6. tocopherol cyclase (g) (TOCOPHS1), EC 5.5.1.24
   2,3-Dimethyl-5-phytylquinol <=> gamma-Tocopherol  (cytosol)

7. tocopherol O-methyltransferase (TOCOPHOM1), EC 2.1.1.95
   S-Adenosyl-L-methionine + gamma-Tocopherol <=> H+ + S-Adenosyl-L-homocysteine + alpha-Tocopherol  (cytosol)